Published model iRsp1095: Reactions with no subsystem (part 2 of 4)
Organism: an organism that the file does not name
851 reactions.

170. nucleoside diphosphate kinase (RXN0771)
   ATP + CDP <-> ADP + CTP  (cytosol)

171. phosphatidate cytidylyltransferase (RXN0371)
   CTP + H + Phosphatidate <-> Diphosphate + CDP-diacylglycerol  (cytosol)

172. CDP-alcohol phosphatidyltransferase (RXN0367)
   L-Serine + CDP-diacylglycerol <-> CMP + H + Phosphatidylserine  (cytosol)

173. phosphatidylserine decarboxylase (RXN0372)
   H + Phosphatidylserine -> CO2 + Phosphatidylethanolamine  (cytosol)

174. phospholipase D/transphosphatidylase (RXN0378)
   H2O + Phosphatidylethanolamine -> H + Phosphatidate + Ethanolamine  (cytosol)

175. diacylglycerol kinase (RXN0376)
   ATP + 1,2-Diacyl-sn-glycerol <-> ADP + H + Phosphatidate  (cytosol)

176. phospholipase D/transphosphatidylase (RXN0377)
   H2O + Phosphatidylcholine <-> H + Choline + Phosphatidate  (cytosol)

177. putative choline kinase (RXN0383)
   ATP + Choline <-> ADP + Cholinephosphate  (cytosol)

178. CDP-diacylglycerol-choline O-phosphatidyltransferase (RXN0384)
   Choline + CDP-diacylglycerol <-> CMP + H + Phosphatidylcholine  (cytosol)

179. choline dehydrogenase (RXN0403)
   FAD + Choline <-> Betainealdehyde + FADH2  (cytosol)

180. betaine aldehyde dehydrogenase (RXN0404)
   H2O + NAD + Betainealdehyde <-> NADH + 2 H + Betaine  (cytosol)

181. RXN1294
   L-Homocysteine + Betaine -> L-Methionine + N,N-Dimethylglycine  (cytosol)

182. lipoyl synthase (RXN0449)
   2 S-Adenosyl-L-methionine + 2 H + 2 Sulfur + Octanoyl-[acp] <-> 2 L-Methionine + 2 5'-Deoxyadenosine + Lipoyl-[acp]  (cytosol)

183. O-succinylhomoserine sulfhydrylase (RXN1096)
   H2O + L-Methionine -> NH3 + 2-Oxobutanoate + Methanethiol  (cytosol)

184. RXN0677
   0.5 Oxygen + Orthophosphate + H + 2-Oxobutanoate -> H2O + CO2 + Propanoylphosphate  (cytosol)

185. acetate kinase (RXN0695)
   ATP + Propanoate <-> ADP + Propanoylphosphate  (cytosol)

186. phosphotransacetylase (RXN0696)
   Orthophosphate + Propanoyl-CoA <-> CoA + Propanoylphosphate  (cytosol)

187. acetolactate synthase (RXN1035)
   Pyruvate + H + 2-Oxobutanoate -> CO2 + (S)-2-Aceto-2-hydroxybutanoate  (cytosol)

188. ketol-acid reductoisomerase (RXN1038)
   (S)-2-Aceto-2-hydroxybutanoate <-> (R)-3-Hydroxy-3-methyl-2-oxopentanoate  (cytosol)

189. ketol-acid reductoisomerase (RXN1039)
   NADP + (R)-2,3-Dihydroxy-3-methylpentanoate <-> NADPH + H + (R)-3-Hydroxy-3-methyl-2-oxopentanoate  (cytosol)

190. 3-isopropylmalate dehydrogenase (RXN1044)
   NADH + CO2 + 2-Oxobutanoate <-> NAD + D-erythro-3-Methylmalate  (cytosol)

191. isopropylmalate isomerase (RXN1032)
   D-erythro-3-Methylmalate <-> H2O + 2-Methylmaleate  (cytosol)

192. isopropylmalate isomerase (RXN1031)
   (R)-2-Methylmalate <-> H2O + 2-Methylmaleate  (cytosol)

193. dimethylglycine dehydrogenase (RXN0405)
   H2O + FAD + N,N-Dimethylglycine <-> Formaldehyde + Sarcosine + FADH2  (cytosol)

194. glutathione-dependent formaldehyde-activating enzyme (RXN0473)
   Glutathione + Formaldehyde -> S-(Hydroxymethyl)glutathione  (cytosol)

195. alcohol dehydrogenase class III (RXN0474)
   NAD + S-(Hydroxymethyl)glutathione <-> NADH + H + S-Formylglutathione  (cytosol)

196. S-formylglutathione hydrolase (RXN0476)
   H2O + S-Formylglutathione <-> Glutathione + Formate + H  (cytosol)

197. Gamma-glutamyltransferase (RXN0355)
   H2O + Glutathione <-> L-Glutamate + Cys-Gly  (cytosol)

198. RXN0331
   ATP + L-Glutamate + 10-Formyltetrahydrofolate <-> ADP + Orthophosphate + H + 10-FormyltetrahydrofolylL-glutamate  (cytosol)

199. folylpolyglutamate synthetase (RXN0332)
   ATP + L-Glutamate + Dihydropteroate <-> ADP + Orthophosphate + H + Dihydrofolate  (cytosol)

200. dihydrofolate reductase (RXN0328)
   NADP + Tetrahydrofolate <-> NADPH + H + Dihydrofolate  (cytosol)

201. dihydrofolate reductase (RXN0330)
   NADP + Dihydrofolate <-> NADPH + H + Folate  (cytosol)

202. dihydrofolate reductase (RXN0329)
   2 NADPH + 2 H + Folate -> 2 NADP + Tetrahydrofolate  (cytosol)

203. formate--tetrahydrofolate ligase (RXN0322)
   ATP + Formate + Tetrahydrofolate -> ADP + Orthophosphate + 10-Formyltetrahydrofolate  (cytosol)

204. formyltetrahydrofolate deformylase (RXN0323)
   H2O + 10-Formyltetrahydrofolate <-> Formate + H + Tetrahydrofolate  (cytosol)

205. formate dehydrogenase (RXN0430)
   NAD + Formate -> NADH + CO2  (cytosol)

206. putative GTP cyclohydrolase (RXN1339)
   H2O + Formamidopyrimidinenucleosidetriphosphate <-> Formate + H + 2,5-Diaminopyrimidinenucleosidetriphosphate  (cytosol)

207. putative GTP cyclohydrolase (RXN1340)
   2,5-Diaminopyrimidinenucleosidetriphosphate <-> 2,5-Diamino-6-(5'-triphosphoryl-3',4'-trihydroxy-2'-oxopentyl)-  (cytosol)

208. putative GTP cyclohydrolase (RXN1341)
   H2O + 2-Amino-4-hydroxy-6-(erythro-1,2,3-trihydroxypropyl)dihydropteridine <-> 2,5-Diamino-6-(5'-triphosphoryl-3',4'-trihydroxy-2'-oxopentyl)-  (cytosol)

209. folylpolyglutamate synthetase (RXN0333)
   ATP + L-Glutamate + Tetrahydrofolate <-> ADP + Orthophosphate + H + Tetrahydrofolyl-[Glu](2)  (cytosol)

210. serine hydroxymethyltransferase (RXN0392)
   H2O + Glycine + 5,10-Methylenetetrahydrofolate <-> L-Serine + Tetrahydrofolate  (cytosol)

211. seryl-tRNA synthetase (RXN0060)
   ATP + L-Serine + tRNA(Ser) -> Diphosphate + AMP + L-Seryl-tRNA(Ser)  (cytosol)

212. serine O-acetyltransferase (RXN0153)
   Acetyl-CoA + L-Serine -> CoA + O-Acetyl-L-serine  (cytosol)

213. cysteine synthase (RXN0154)
   Hydrogensulfide + O-Acetyl-L-serine -> Acetate + H + L-Cysteine  (cytosol)

214. acetyl-coenzyme A synthetase (RXN0814)
   ATP + CoA + Acetate -> Diphosphate + AMP + Acetyl-CoA  (cytosol)

215. citrate synthase (RXN0146)
   CoA + H + Citrate <-> H2O + Acetyl-CoA + Oxaloacetate  (cytosol)

216. acetyl-CoA carboxylase carboxyltransferase subunit alpha (RXN0271)
   Acetyl-CoA + H + Carboxybiotin-carboxyl-carrierprotein <-> Malonyl-CoA + Holo-[carboxylase]  (cytosol)

217. biotin protein ligase (RXN0108)
   Biotinyl-5'-AMP + Apo-[carboxylase] <-> AMP + 2 H + Holo-[carboxylase]  (cytosol)

218. acetyl-CoA carboxylase biotin (RXN0819)
   ATP + HCO3- + Holo-[carboxylase] <-> ADP + Orthophosphate + H + Carboxybiotin-carboxyl-carrierprotein  (cytosol)

219. thiolase (RXN0290)
   2 Acetyl-CoA <-> CoA + Acetoacetyl-CoA  (cytosol)

220. short-chain dehydrogenase/reductase SDR (RXN0247)
   NADP + (R)-3-Hydroxybutanoyl-CoA <-> NADPH + H + Acetoacetyl-CoA  (cytosol)

221. 3-ketoacid CoA transferase (RXN0869)
   Succinyl-CoA + Acetoacetate <-> Succinate + Acetoacetyl-CoA  (cytosol)

222. cystathionine gamma-synthase (RXN0161)
   L-Cysteine + O-Succinyl-L-homoserine <-> Succinate + H + L-Cystathionine  (cytosol)

223. succinyl-diaminopimelate desuccinylase (RXN0467)
   H2O + N-Succinyl-LL-2,6-diaminoheptanedioate <-> Succinate + LL-2,6-Diaminoheptanedioate  (cytosol)

224. succinyl-CoA synthetase (ADP-forming) (RXN0864)
   ATP + CoA + Succinate <-> ADP + Orthophosphate + Succinyl-CoA  (cytosol)

225. homoserine O-succinyltransferase (RXN0159)
   Succinyl-CoA + L-Homoserine -> CoA + O-Succinyl-L-homoserine  (cytosol)

226. cystathionine gamma-synthase (RXN0160)
   H2O + O-Succinyl-L-homoserine -> NH3 + Succinate + H + 2-Oxobutanoate  (cytosol)

227. 2,3,4,5-tetrahydropyridine-2,6-carboxylate N-succinyltransferase (RXN0466)
   H2O + Succinyl-CoA + 2,3,4,5-Tetrahydrodipicolinate <-> CoA + N-Succinyl-2-L-amino-6-oxoheptanedioate  (cytosol)

228. 5-aminolevulinate synthase (RXN0621)
   Glycine + H + Succinyl-CoA -> CoA + CO2 + 5-Aminolevulinate  (cytosol)

229. delta-aminolevulinic acid dehydratase (RXN0629)
   2 5-Aminolevulinate <-> 2 H2O + H + Porphobilinogen  (cytosol)

230. porphobilinogen deaminase (RXN0633)
   H2O + 4 Porphobilinogen -> 4 NH3 + Hydroxymethylbilane  (cytosol)

231. hypothetical protein (RXN0638)
   Hydroxymethylbilane <-> H2O + UroporphyrinogenIII  (cytosol)

232. uroporphyrinogen decarboxylase (RXN0622)
   4 H + UroporphyrinogenIII <-> 4 CO2 + CoproporphyrinogenIII  (cytosol)

233. coproporphyrinogen III oxidase (RXN0630)
   Oxygen + 2 H + CoproporphyrinogenIII -> 2 H2O + 2 CO2 + ProtoporphyrinogenIX  (cytosol)

234. RXN0661
   3 Oxygen + ProtoporphyrinogenIX -> 3 H2O2 + Protoporphyrin  (cytosol)

235. magnesium chelatase (RXN0623)
   H2O + ATP + Magnesium + Protoporphyrin <-> ADP + Orthophosphate + 2 H + Magnesiumprotoporphyrin  (cytosol)

236. ferrochelatase (RXN0632)
   Protoporphyrin + Fe2 <-> 2 H + Heme  (cytosol)

237. protoheme IX farnesyltransferase (RXN0634)
   H2O + trans,trans-Farnesyldiphosphate + Heme <-> Diphosphate + HemeO  (cytosol)

238. putative cytochrome oxidase assembly factor (RXN0636)
   Oxygen + HemeO <-> H2O + HemeA  (cytosol)

239. RXN1445
   FAD + ProtoporphyrinogenIX <-> 4 H + FADH2 + Protoporphyrin  (cytosol)

240. coproporphyrinogen III oxidase (RXN0631)
   2 S-Adenosyl-L-methionine + 2 H + CoproporphyrinogenIII -> 2 CO2 + 2 L-Methionine + ProtoporphyrinogenIX + 2 5'-Deoxyadenosine  (cytosol)

241. RXN0639
   Hydroxymethylbilane -> H2O + UroporphyrinogenI  (cytosol)

242. uroporphyrinogen decarboxylase (RXN0628)
   4 H + UroporphyrinogenI <-> 4 CO2 + CoproporphyrinogenI  (cytosol)

243. methylmalonyl-CoA mutase/ethylmalonyl-CoA mutase (RXN0684)
   (R)-Methylmalonyl-CoA <-> Succinyl-CoA  (cytosol)

244. dihydrolipoamide acetyltransferase (RXN0862)
   H + Succinyl-CoA + EnzymeN6-(dihydrolipoyl)lysine <-> CoA + [Dihydrolipoyllysine-residuesuccinyltransferase]  (cytosol)

245. diaminopimelate epimerase (RXN0468)
   LL-2,6-Diaminoheptanedioate <-> meso-2,6-Diaminoheptanedioate  (cytosol)

246. diaminopimelate decarboxylase (RXN0469)
   H + meso-2,6-Diaminoheptanedioate -> CO2 + L-Lysine  (cytosol)

247. L-lysine 2,3-aminomutase (RXN0471)
   L-Lysine <-> (3S)-3,6-Diaminohexanoate  (cytosol)

248. RXN0586
   ATP + L-Lysine + UDP-N-acetylmuramoyl-L-alanyl-D-glutamate <-> ADP + Orthophosphate + H + UDP-N-acetylmuramoyl-L-alanyl-gamma-D-glutamyl-L-lysine  (cytosol)

249. UDP-N-acetylmuramoyl-tripeptide--D-alanyl-D-alanine ligase (RXN0579)
   ATP + D-Alanyl-D-alanine + UDP-N-acetylmuramoyl-L-alanyl-gamma-D-glutamyl-L-lysine <-> ADP + Orthophosphate + H + UDPMurAc(oyl-L-Ala-D-gamma-Glu-L-Lys-D-Ala-D-Ala)  (cytosol)

250. cystathionine gamma-synthase (RXN1095)
   H2O + L-Cystathionine -> NH3 + L-Cysteine + 2-Oxobutanoate  (cytosol)

251. cystathionine gamma-synthase (RXN0162)
   L-Cysteine + O-Acetyl-L-homoserine -> Acetate + H + L-Cystathionine  (cytosol)

252. acetate kinase (RXN0817)
   ATP + Acetate -> ADP + Acetylphosphate  (cytosol)

253. phosphotransacetylase (RXN0818)
   Orthophosphate + Acetyl-CoA <-> CoA + Acetylphosphate  (cytosol)

254. putative glutathione synthetase (RXN0356)
   ATP + L-Glutamate + L-Cysteine <-> ADP + Orthophosphate + H + gamma-L-Glutamyl-L-cysteine  (cytosol)

255. glutathione synthetase (RXN0357)
   ATP + Glycine + gamma-L-Glutamyl-L-cysteine <-> ADP + Orthophosphate + Glutathione + H  (cytosol)

256. NADPH-glutathione reductase (RXN0359)
   NADP + 2 Glutathione <-> NADPH + H + Glutathionedisulfide  (cytosol)

257. putative glutathione peroxidase (RXN0360)
   H2O2 + 2 Glutathione -> 2 H2O + Glutathionedisulfide  (cytosol)

258. lactoylglutathione lyase (RXN0824)
   (R)-S-Lactoylglutathione <-> Glutathione + Methylglyoxal  (cytosol)

259. aldehyde dehydrogenase (RXN1074)
   H2O + NAD + Methylglyoxal <-> NADH + Pyruvate + 2 H  (cytosol)

260. dihydrodipicolinate synthase (RXN0464)
   Pyruvate + L-Aspartate4-semialdehyde -> 2 H2O + H + L-2,3-Dihydrodipicolinate  (cytosol)

261. dihydrodipicolinate reductase (RXN0465)
   NAD + 2,3,4,5-Tetrahydrodipicolinate <-> NADH + H + L-2,3-Dihydrodipicolinate  (cytosol)

262. 2-keto-3-deoxy-phosphogluconate aldolase (RXN0567)
   2-Dehydro-3-deoxy-6-phospho-D-gluconate <-> Pyruvate + D-Glyceraldehyde3-phosphate  (cytosol)

263. 2-keto-3-deoxy-phosphogluconate aldolase (RXN0568)
   4-Hydroxy-2-oxoglutarate <-> Pyruvate + Glyoxylate  (cytosol)

264. isopropylmalate/homocitrate synthase (RXN0693)
   Pyruvate + Acetyl-CoA <-> Citramalyl-CoA  (cytosol)

265. RXN0694
   Citramalyl-CoA -> L-erythro-3-Methylmalyl-CoA  (cytosol)

266. mesaconyl-CoA hydratase (RXN0687)
   H2O + Mesaconyl-CoA <-> L-erythro-3-Methylmalyl-CoA  (cytosol)

267. methylmalonyl-CoA carboxy-lyase (RXN0688)
   L-erythro-3-Methylmalyl-CoA <-> Glyoxylate + Propanoyl-CoA  (cytosol)

268. serine-pyruvate aminotransferase/aspartate aminotransferase (RXN0393)
   Glyoxylate + L-Serine <-> Glycine + Hydroxypyruvate  (cytosol)

269. glycine dehydrogenase (RXN0387)
   Glycine + Lipoylprotein <-> CO2 + S-Aminomethyldihydrolipoylprotein  (cytosol)

270. glycine cleavage system aminomethyltransferase T (RXN0401)
   H + Tetrahydrofolate + S-Aminomethyldihydrolipoylprotein -> NH3 + 5,10-Methylenetetrahydrofolate + Dihydrolipoylprotein  (cytosol)

271. bifunctional 5,10-methylene-tetrahydrofolate dehydrogenase/5,10-methylene-tetrahydrofolate cyclohydrolase (RXN0431)
   NADP + 5,10-Methylenetetrahydrofolate <-> NADPH + 5,10-Methenyltetrahydrofolate  (cytosol)

272. bifunctional 5,10-methylene-tetrahydrofolate dehydrogenase/5,10-methylene-tetrahydrofolate cyclohydrolase (RXN0336)
   H2O + 5,10-Methenyltetrahydrofolate <-> H + 10-Formyltetrahydrofolate  (cytosol)

273. phosphoribosylglycinamide formyltransferase (RXN0702)
   10-Formyltetrahydrofolate + 5'-Phosphoribosylglycinamide <-> H + Tetrahydrofolate + 5'-Phosphoribosyl-N-formylglycinamide  (cytosol)

274. glycine cleavage system aminomethyltransferase T (RXN0402)
   NAD + Glycine + Tetrahydrofolate -> NADH + CO2 + NH3 + 5,10-Methylenetetrahydrofolate  (cytosol)

275. 5,10-methylenetetrahydrofolate reductase (RXN0477)
   NADP + 5-Methyltetrahydrofolate <-> NADPH + 2 H + 5,10-Methylenetetrahydrofolate  (cytosol)

276. thymidylate synthase (RXN0805)
   5,10-Methylenetetrahydrofolate + dUMP <-> dTMP + Dihydrofolate  (cytosol)

277. 5-nucleotidase (RXN0785)
   H2O + dTMP -> Orthophosphate + Thymidine  (cytosol)

278. thymidine phosphorylase (RXN0808)
   Orthophosphate + Thymidine <-> Thymine + 2-Deoxy-D-ribose1-phosphate  (cytosol)

279. dihydropyrimidine dehydrogenase (RXN1077)
   NADP + 5,6-Dihydrothymine <-> NADPH + H + Thymine  (cytosol)

280. purine nucleoside phosphorylase (RXN0726)
   Orthophosphate + Deoxyguanosine <-> Guanine + 2-Deoxy-D-ribose1-phosphate  (cytosol)

281. adenine phosphoribosyltransferase (RXN0712)
   Diphosphate + GMP <-> 5-Phospho-alpha-D-ribose1-diphosphate + Guanine  (cytosol)

282. ATP phosphoribosyltransferase (RXN0432)
   Diphosphate + 1-(5-Phospho-D-ribosyl)-ATP <-> ATP + 5-Phospho-alpha-D-ribose1-diphosphate  (cytosol)

283. nicotinate phosphoribosyltransferase (RXN0486)
   Diphosphate + NicotinateD-ribonucleotide <-> H + 5-Phospho-alpha-D-ribose1-diphosphate + Nicotinate  (cytosol)

284. anthranilate phosphoribosyltransferase (RXN0601)
   Diphosphate + N-(5-Phospho-D-ribosyl)anthranilate <-> Anthranilate + 5-Phospho-alpha-D-ribose1-diphosphate  (cytosol)

285. amidophosphoribosyltransferase (RXN0700)
   Diphosphate + L-Glutamate + 5-Phosphoribosylamine <-> H2O + L-Glutamine + 5-Phospho-alpha-D-ribose1-diphosphate  (cytosol)

286. carbamoyl phosphate synthase (RXN0011)
   H2O + 2 ATP + L-Glutamine + HCO3- -> 2 ADP + Orthophosphate + L-Glutamate + 2 H + Carbamoylphosphate  (cytosol)

287. aminodeoxychorismate synthase (RXN0334)
   L-Glutamine + Chorismate <-> L-Glutamate + 4-Amino-4-deoxychorismate  (cytosol)

288. phosphoserine aminotransferase (RXN0396)
   2-Oxoglutarate + O-Phospho-4-hydroxy-L-threonine <-> L-Glutamate + 2-Oxo-3-hydroxy-4-phosphobutanoate  (cytosol)

289. histidinol-phosphate aminotransferase (RXN0438)
   2-Oxoglutarate + L-Histidinolphosphate <-> L-Glutamate + 3-(Imidazol-4-yl)-2-oxopropylphosphate  (cytosol)

290. cobyrinic acid a,c-diamide synthase (RXN0648)
   2 H2O + 2 ATP + 2 L-Glutamine + Hydrogenobyrinate <-> 2 ADP + 2 Orthophosphate + 2 L-Glutamate + 2 H + Hydrogenobyrinatea,cdiamide  (cytosol)

291. cobyric acid synthase (RXN0652)
   4 H2O + 4 ATP + 4 L-Glutamine + Adenosylcobyrinatea,cdiamide <-> 4 ADP + 4 Orthophosphate + 4 L-Glutamate + 3 H + Adenosylcobyrinatehexaamide  (cytosol)

292. phosphoribosylformylglycinamidine (FGAM) synthetase (RXN0703)
   H2O + ATP + L-Glutamine + 5'-Phosphoribosyl-N-formylglycinamide <-> ADP + Orthophosphate + L-Glutamate + H + 2-(Formamido)-N1-(5'-phosphoribosyl)acetamidine  (cytosol)

293. GMP synthase (RXN0746)
   H2O + ATP + L-Glutamine + Xanthosine5'-phosphate <-> Diphosphate + AMP + L-Glutamate + 2 H + GMP  (cytosol)

294. branched-chain amino acid aminotransferase (RXN1041)
   2-Oxoglutarate + L-Isoleucine <-> L-Glutamate + (S)-3-Methyl-2-oxopentanoicacid  (cytosol)

295. branched-chain amino acid aminotransferase (RXN1042)
   2-Oxoglutarate + L-Leucine <-> L-Glutamate + 4-Methyl-2-oxopentanoate  (cytosol)

296. branched-chain amino acid aminotransferase (RXN1043)
   2-Oxoglutarate + L-Valine <-> L-Glutamate + 3-Methyl-2-oxobutanoicacid  (cytosol)

297. aminotransferase (RXN1083)
   2-Oxoglutarate + 3-Aminoisobutyricacid <-> L-Glutamate + (S)-Methylmalonatesemialdehyde  (cytosol)

298. allantoate amidohydrolase (RXN1087)
   CO2 + NH3 + L-Glutamate <-> H2O + H + N-Carbamyl-L-glutamate  (cytosol)

299. RXN1408
   ATP + L-Glutamate + tRNA(Gln) -> Diphosphate + AMP + L-Glutamyl-tRNA(Gln)  (cytosol)

300. aspartyl/glutamyl-tRNA amidotransferase (RXN0055)
   H2O + ATP + L-Glutamine + L-Glutamyl-tRNA(Gln) -> ADP + Orthophosphate + L-Glutamate + Glutaminyl-tRNA  (cytosol)

301. methylmalonate-semialdehyde dehydrogenase (RXN0691)
   NAD + CoA + (S)-Methylmalonatesemialdehyde -> NADH + CO2 + Propanoyl-CoA  (cytosol)

302. Acyl-CoA dehydrogenase (RXN0258)
   FAD + Propanoyl-CoA <-> FADH2 + Propenoyl-CoA  (cytosol)

303. enoyl-CoA hydratase (RXN0312)
   3-Hydroxypropionyl-CoA <-> H2O + Propenoyl-CoA  (cytosol)

304. crotonyl-CoA carboxylase/reductase (RXN1071)
   NADPH + CO2 + Propenoyl-CoA -> NADP + (2S)-Methylmalonyl-CoA  (cytosol)

305. methylmalonyl-CoA epimerase/ethylmalonyl-CoA epimerase (RXN0683)
   (R)-Methylmalonyl-CoA <-> (2S)-Methylmalonyl-CoA  (cytosol)

306. thiolase (RXN0297)
   Acetyl-CoA + Propanoyl-CoA <-> CoA + 2-Methylacetoacetyl-CoA  (cytosol)

307. 3-hydroxyacyl-CoA dehydrogenase / short chain enoyl-CoA hydratase (RXN1048)
   NAD + (2S,3S)-3-Hydroxy-2-methylbutanoyl-CoA <-> NADH + 2 H + 2-Methylacetoacetyl-CoA  (cytosol)

308. propionyl-CoA carboxylase (RXN0678)
   ATP + Propanoyl-CoA + HCO3- -> ADP + Orthophosphate + H + (2S)-Methylmalonyl-CoA  (cytosol)

309. 3-hydroxyisobutyrate dehydrogenase (RXN1059)
   NAD + (S)-3-Hydroxyisobutyrate <-> NADH + H + (S)-Methylmalonatesemialdehyde  (cytosol)

310. 3-methyl-2-oxobutanoate hydroxymethyltransferase (RXN0523)
   Formaldehyde + 3-Methyl-2-oxobutanoicacid -> 2-Dehydropantoate  (cytosol)

311. 2-dehydropantoate 2-reductase (RXN0524)
   NADP + (R)-Pantoate <-> NADPH + H + 2-Dehydropantoate  (cytosol)

312. isopropylmalate/homocitrate synthase (RXN0828)
   CoA + H + (2S)-2-Isopropylmalate <-> H2O + Acetyl-CoA + 3-Methyl-2-oxobutanoicacid  (cytosol)

313. thiolase (RXN0291)
   Acetyl-CoA + Butanoyl-CoA <-> CoA + 3-Oxohexanoyl-CoA  (cytosol)

314. 3-hydroxyacyl-CoA dehydrogenase / short chain enoyl-CoA hydratase (RXN0320)
   NAD + (S)-Hydroxyhexanoyl-CoA <-> NADH + H + 3-Oxohexanoyl-CoA  (cytosol)

315. thiolase (RXN0292)
   Acetyl-CoA + Hexanoyl-CoA <-> CoA + 3-Oxooctanoyl-CoA  (cytosol)

316. 3-hydroxyacyl-CoA dehydrogenase / short chain enoyl-CoA hydratase (RXN0319)
   NAD + (S)-Hydroxyoctanoyl-CoA <-> NADH + H + 3-Oxooctanoyl-CoA  (cytosol)

317. thiolase (RXN0293)
   Acetyl-CoA + Octanoyl-CoA <-> CoA + 3-Oxodecanoyl-CoA  (cytosol)

318. 3-hydroxyacyl-CoA dehydrogenase / short chain enoyl-CoA hydratase (RXN0318)
   NAD + (S)-Hydroxydecanoyl-CoA <-> NADH + H + 3-Oxodecanoyl-CoA  (cytosol)

319. thiolase (RXN0294)
   Acetyl-CoA + Decanoyl-CoA <-> CoA + 3-Oxododecanoyl-CoA  (cytosol)

320. 3-hydroxyacyl-CoA dehydrogenase / short chain enoyl-CoA hydratase (RXN0317)
   NAD + (S)-3-Hydroxydodecanoyl-CoA <-> NADH + H + 3-Oxododecanoyl-CoA  (cytosol)

321. thiolase (RXN0295)
   Acetyl-CoA + Lauroyl-CoA <-> CoA + 3-Oxotetradecanoyl-CoA  (cytosol)

322. 3-hydroxyacyl-CoA dehydrogenase / short chain enoyl-CoA hydratase (RXN0316)
   NAD + (S)-3-Hydroxytetradecanoyl-CoA <-> NADH + H + 3-Oxotetradecanoyl-CoA  (cytosol)

323. thiolase (RXN0296)
   Acetyl-CoA + Tetradecanoyl-CoA <-> CoA + 3-Oxopalmitoyl-CoA  (cytosol)

324. 3-hydroxyacyl-CoA dehydrogenase / short chain enoyl-CoA hydratase (RXN0315)
   NAD + (S)-3-Hydroxyhexadecanoyl-CoA <-> NADH + H + 3-Oxopalmitoyl-CoA  (cytosol)

325. thiolase (RXN0298)
   Acetyl-CoA + 3-Methylcrotonyl-CoA <-> CoA + 5-Methyl-3-oxo-4-hexenoyl-CoA  (cytosol)

326. 3-hydroxyacyl-CoA dehydrogenase / short chain enoyl-CoA hydratase (RXN1050)
   NAD + 3-Hydroxy-5-methylhex-4-enoyl-CoA <-> NADH + H + 5-Methyl-3-oxo-4-hexenoyl-CoA  (cytosol)

327. thiolase (RXN0299)
   Acetyl-CoA + 5-Methylhex-4-enoyl-CoA <-> CoA + 7-Methyl-3-oxo-6-octenoyl-CoA  (cytosol)

328. 2-amino-3-ketobutyrate coenzyme A ligase (RXN0398)
   Acetyl-CoA + Glycine <-> CoA + L-2-Amino-3-oxobutanoicacid  (cytosol)

329. L-threonine 3-dehydrogenase (RXN0399)
   NAD + L-Threonine <-> NADH + H + L-2-Amino-3-oxobutanoicacid  (cytosol)

330. RXN0408
   H + L-2-Amino-3-oxobutanoicacid -> CO2 + Aminoacetone  (cytosol)

331. (R)-1-Aminopropan-2-ol:NAD+ oxidoreductase (RXN0409)
   NAD + (R)-1-Aminopropan-2-ol <-> NADH + Aminoacetone  (cytosol)

332. methylmalonyl-CoA carboxy-lyase (RXN0689)
   Malyl-CoA <-> Acetyl-CoA + Glyoxylate  (cytosol)

333. acetyl-CoA hydrolase/transferase family protein (RXN0820)
   H2O + Acetyl-CoA -> CoA + Acetate + H  (cytosol)

334. hydroxymethylglutaryl-CoA lyase (RXN0868)
   (S)-3-Hydroxy-3-methylglutaryl-CoA <-> Acetyl-CoA + H + Acetoacetate  (cytosol)

335. RXN1403
   Acetyl-CoA + L-Homoserine <-> CoA + O-Acetyl-L-homoserine  (cytosol)

336. O-acetylhomoserine sulfhydrylase (RXN0166)
   Hydrogensulfide + O-Acetyl-L-homoserine -> Acetate + H + L-Homocysteine  (cytosol)

337. 2-hydroxyacid dehydrogenase (RXN0428)
   NADP + Glycolate <-> NADPH + Glyoxylate + H  (cytosol)

338. aminotransferase (RXN1084)
   L-Alanine + Glyoxylate <-> Pyruvate + Glycine  (cytosol)

339. pyruvate carboxylase (RXN0813)
   ATP + Pyruvate + HCO3- -> ADP + Orthophosphate + Oxaloacetate + H  (cytosol)

340. malate dehydrogenase (RXN0143)
   NAD + (S)-Malate <-> NADH + Oxaloacetate + H  (cytosol)

341. branched chain amino acid: 2-keto-4-methylthiobutyrate aminotransferase (RXN0171)
   D-4-Hydroxy-2-oxoglutarate + D-Aspartate <-> Oxaloacetate + H + L-erythro-4-Hydroxyglutamate  (cytosol)

342. aromatic amino acid aminotransferase (RXN0609)
   Oxaloacetate + L-Arogenate <-> L-Aspartate + Prephenate  (cytosol)

343. aspartate kinase (RXN0005)
   ATP + L-Aspartate <-> ADP + 4-Phospho-L-aspartate  (cytosol)

344. aspartate-semialdehyde dehydrogenase (RXN0463)
   NADP + Orthophosphate + L-Aspartate4-semialdehyde <-> NADPH + H + 4-Phospho-L-aspartate  (cytosol)

345. aspartate carbamoyltransferase (RXN0019)
   L-Aspartate + Carbamoylphosphate -> Orthophosphate + H + N-Carbamoyl-L-aspartate  (cytosol)

346. dihydroorotase (RXN0788)
   H2O + (S)-Dihydroorotate <-> H + N-Carbamoyl-L-aspartate  (cytosol)

347. argininosuccinate synthase (RXN0091)
   ATP + L-Aspartate + L-Citrulline <-> Diphosphate + AMP + H + N-(L-Arginino)succinate  (cytosol)

348. phosphoribosylaminoimidazole-succinocarboxamide synthase (RXN0707)
   ATP + L-Aspartate + 1-(5-Phospho-D-ribosyl)-5-amino-4-imidazolecarboxylate <-> ADP + Orthophosphate + H + 1-(5'-Phosphoribosyl)-5-amino-4-(N-succinocarboxamide)-imidazole  (cytosol)

349. adenylosuccinate lyase (RXN0709)
   1-(5'-Phosphoribosyl)-5-amino-4-(N-succinocarboxamide)-imidazole <-> Fumarate + 1-(5'-Phosphoribosyl)-5-amino-4-imidazolecarboxamide  (cytosol)

350. fumarate hydratase (RXN0148)
   (S)-Malate <-> H2O + Fumarate  (cytosol)

351. adenylosuccinate lyase (RXN0708)
   N6-(1,2-Dicarboxyethyl)-AMP <-> AMP + Fumarate  (cytosol)

352. phosphoribosylaminoimidazolecarboxamide formyltransferase (RXN0710)
   10-Formyltetrahydrofolate + 1-(5'-Phosphoribosyl)-5-amino-4-imidazolecarboxamide <-> Tetrahydrofolate + 1-(5'-Phosphoribosyl)-5-formamido-4-imidazolecarboxamide  (cytosol)

353. IMP cyclohydrolase (RXN0781)
   H2O + IMP <-> 1-(5'-Phosphoribosyl)-5-formamido-4-imidazolecarboxamide  (cytosol)

354. adenine phosphoribosyltransferase (RXN0713)
   Diphosphate + H + 1-(5'-Phosphoribosyl)-5-amino-4-imidazolecarboxamide <-> 5-Phospho-alpha-D-ribose1-diphosphate + 5-Amino-4-imidazolecarboxyamide  (cytosol)

355. adenine phosphoribosyltransferase (RXN0711)
   Diphosphate + AMP <-> 5-Phospho-alpha-D-ribose1-diphosphate + Adenine  (cytosol)

356. hypoxanthine phosphoribosyltransferase (RXN0733)
   Diphosphate + IMP <-> 5-Phospho-alpha-D-ribose1-diphosphate + Hypoxanthine  (cytosol)

357. xanthine-guanine phosphoribosyltransferase (RXN0745)
   Diphosphate + Xanthosine5'-phosphate <-> 5-Phospho-alpha-D-ribose1-diphosphate + Xanthine  (cytosol)

358. orotate phosphoribosyltransferase (RXN0790)
   Diphosphate + Orotidine5'-phosphate <-> 5-Phospho-alpha-D-ribose1-diphosphate + Orotate  (cytosol)

359. quinolinate phosphoribosyl transferase (RXN1314)
   CO2 + Diphosphate + NicotinateD-ribonucleotide <-> 2 H + 5-Phospho-alpha-D-ribose1-diphosphate + Pyridine-2,3-dicarboxylate  (cytosol)

360. dihydroorotate dehydrogenase 2 (RXN1444)
   NAD + (S)-Dihydroorotate <-> NADH + H + Orotate  (cytosol)

361. xanthine dehydrogenase (RXN0697)
   H2O + NAD + Xanthine <-> NADH + H + Urate  (cytosol)

362. RXN1293
   H2O + Oxygen + Urate <-> H2O2 + 5-Hydroxyisourate  (cytosol)

363. transthyretin-like protein (RXN0766)
   H2O + 5-Hydroxyisourate -> H + 5-Hydroxy-2-oxo-4-ureido-2,5-dihydro-1H-imidazole-5-carboxylate  (cytosol)

364. xanthine dehydrogenase (RXN0698)
   H2O + NAD + Hypoxanthine <-> NADH + H + Xanthine  (cytosol)

365. purine nucleoside phosphorylase (RXN0725)
   Orthophosphate + Xanthosine <-> Xanthine + alpha-D-Ribose1-phosphate  (cytosol)

366. nucleoside hydrolase (RXN0732)
   H2O + Xanthosine <-> D-Ribose + Xanthine  (cytosol)

367. nucleoside hydrolase (RXN0484)
   H2O + N-Ribosylnicotinamide <-> H + D-Ribose + Nicotinamide  (cytosol)

368. carbohydrate kinase ribokinase family protein (RXN0563)
   ATP + D-Ribose -> ADP + H + D-Ribose5-phosphate  (cytosol)

369. phosphopentomutase (RXN0566)
   alpha-D-Ribose1-phosphate <-> D-Ribose5-phosphate  (cytosol)

370. phosphoribosyl pyrophosphate synthetase (RXN0699)
   ATP + D-Ribose5-phosphate -> AMP + H + 5-Phospho-alpha-D-ribose1-diphosphate  (cytosol)

371. nucleoside hydrolase (RXN0729)
   H2O + Adenosine <-> D-Ribose + Adenine  (cytosol)

372. nucleoside hydrolase (RXN0730)
   H2O + Guanosine <-> D-Ribose + Guanine  (cytosol)

373. nucleoside hydrolase (RXN0731)
   H2O + Inosine <-> D-Ribose + Hypoxanthine  (cytosol)

374. RXN1313
   H2O + Cytidine <-> D-Ribose + Cytosine  (cytosol)

375. cytosine deaminase (RXN0801)
   H2O + H + Cytosine -> NH3 + Uracil  (cytosol)

376. purine nucleoside phosphorylase (RXN0723)
   Orthophosphate + Inosine <-> Hypoxanthine + alpha-D-Ribose1-phosphate  (cytosol)

377. purine nucleoside phosphorylase (RXN0728)
   Orthophosphate + Deoxyinosine <-> Hypoxanthine + 2-Deoxy-D-ribose1-phosphate  (cytosol)

378. purine nucleoside phosphorylase (RXN0727)
   Orthophosphate + Deoxyadenosine <-> Adenine + 2-Deoxy-D-ribose1-phosphate  (cytosol)

379. purine nucleoside phosphorylase (RXN0722)
   Orthophosphate + Adenosine <-> Adenine + alpha-D-Ribose1-phosphate  (cytosol)

380. adenine deaminase (RXN0759)
   H2O + H + Adenine -> NH3 + Hypoxanthine  (cytosol)

381. purine nucleoside phosphorylase (RXN0724)
   Orthophosphate + Guanosine <-> Guanine + alpha-D-Ribose1-phosphate  (cytosol)

382. guanine deaminase (RXN0747)
   H2O + H + Guanine -> NH3 + Xanthine  (cytosol)

383. pyrazinamidase/nicotinamidase (RXN0485)
   H2O + Nicotinamide -> NH3 + Nicotinate  (cytosol)

384. nicotinate-nucleotide--dimethylbenzimidazole phosphoribosyltransferase (RXN0837)
   NicotinateD-ribonucleotide + Dimethylbenzimidazole <-> H + Nicotinate + N1-(5-Phospho-alpha-D-ribosyl)-5,6-dimethylbenzimidazole  (cytosol)

385. RXN0660
   H2O + N1-(5-Phospho-alpha-D-ribosyl)-5,6-dimethylbenzimidazole -> Orthophosphate + alpha-Ribazole  (cytosol)

386. cobalamin-5-phosphate synthase (RXN0658)
   alpha-Ribazole + Adenosine-GDP-cobinamide <-> H + GMP + Cobamidecoenzyme  (cytosol)

387. 5-nucleotidase (RXN0716)
   H2O + GMP -> Orthophosphate + Guanosine  (cytosol)

388. guanylate kinase (RXN0748)
   ATP + GMP <-> ADP + GDP  (cytosol)

389. adenylosuccinate synthetase (RXN0755)
   GTP + L-Aspartate + IMP -> Orthophosphate + GDP + 2 H + N6-(1,2-Dicarboxyethyl)-AMP  (cytosol)

390. L-aspartate oxidase (RXN1315)
   Oxygen + L-Aspartate -> H2O2 + H + Iminoaspartate  (cytosol)

391. L-Aspartate:tRNAAsp ligase (AMP-forming) (RXN1407)
   ATP + L-Aspartate + tRNA(Asn) -> Diphosphate + AMP + L-Aspartyl-tRNA(Asn)  (cytosol)

392. aspartyl/glutamyl-tRNA amidotransferase (RXN0054)
   H2O + ATP + L-Glutamine + L-Aspartyl-tRNA(Asn) -> ADP + Orthophosphate + L-Glutamate + L-Asparaginyl-tRNA(Asn)  (cytosol)

393. cyclohexadienyl dehydrogenase (RXN0512)
   NAD + Prephenate -> NADH + CO2 + 3-(4-Hydroxyphenyl)pyruvate  (cytosol)

394. chorismate mutase (RXN0590)
   Chorismate <-> Prephenate  (cytosol)

395. prephenate dehydratase (RXN0608)
   H + Prephenate -> H2O + CO2 + Phenylpyruvate  (cytosol)

396. branched chain amino acid: 2-keto-4-methylthiobutyrate aminotransferase (RXN0172)
   2-Oxoglutarate + D-Phenylalanine <-> D-Glutamate + Phenylpyruvate  (cytosol)